Benzoate degradation in Glaciecola nitratireducens (strain JCM 12485 / KCTC 12276 / FR1064)
Subsystem of Path2Models BMID000000141730, a genome-scale metabolic model of Glaciecola nitratireducens (strain JCM 12485 / KCTC 12276 / FR1064). It holds 10 reactions and 16 genes.
The model assigns no subsystems; reactions are grouped by the KEGG pathway of their KEGG reaction, so a group may be only a fragment of its pathway. Arrows are two-way because the pipeline did not curate directions.

- CoA + acetoacetyl-CoA(4-) <=> 2 acetyl-CoA(4-) in the intracellular. Acetyl-CoA:acetyl-CoA C-acetyltransferase (EC 2.3.1.16, 2.3.1.9), encoded by GNIT_0113 or GNIT_0230 or GNIT_1701 or GNIT_3171. KEGG R00238.
- H(+) + NADH(2-) + acetyl-CoA(4-) <=> CoA + acetaldehyde + NAD(+) in the intracellular. acetaldehyde:NAD+ oxidoreductase (CoA-acetylating) (EC 1.2.1.10), encoded by MetaCyc_GJU2_2853_MONOMER. KEGG R00228.
- pyruvate + acetaldehyde <=> 4-hydroxy-2-oxopentanoate in the intracellular. 4-hydroxy-2-oxopentanoate pyruvate-lyase (acetaldehyde-forming) (EC 4.1.3.39), no gene assigned. KEGG R00750.
- H2O + 2-Hydroxy-2,4-pentadienoate <=> 4-hydroxy-2-oxopentanoate in the intracellular. R02601 (EC 4.2.1.-, 4.2.1.80), encoded by MetaCyc_GJU2_2311_MONOMER. KEGG R02601.
- 2-Hydroxymuconate semialdehyde + H2O + NAD(+) <=> H(+) + NADH(2-) + (3E)-2-oxohex-3-enedioate in the intracellular. 2-Hydroxymuconate semialdehyde:NAD+ 6-oxidoreductase (EC 1.2.1.-, 1.2.1.32, 1.2.1.85), encoded by MetaCyc_GJU2_2853_MONOMER. KEGG R02762.
- H(+) + (3E)-2-oxohex-3-enedioate <=> CO(2) + 2-Hydroxy-2,4-pentadienoate in the intracellular. 4-Oxalocrotonate carboxy-lyase (EC 4.1.1.77), no gene assigned. KEGG R02602.
- H(+) + trans-glutaconyl-CoA <=> CO(2) + crotonoyl-CoA(4-) in the intracellular. Glutaconyl-1-CoA carboxy-lyase (EC 1.3.8.6, 4.1.1.70), encoded by MetaCyc_GJU2_123_MONOMER. KEGG R03028.
- H2O + crotonoyl-CoA(4-) <=> (S)-3-hydroxybutanoyl-CoA(4-) in the intracellular. (S)-3-Hydroxybutanoyl-CoA hydro-lyase (EC 4.2.1.-, 4.2.1.116, 4.2.1.17, 4.2.1.55), encoded by GNIT_0569 or GNIT_1206 or GNIT_2178 or GNIT_2932 or MetaCyc_GJU2_1561_MONOMER. KEGG R03026.
- H(+) + acetoacetyl-CoA(4-) + NADPH <=> (S)-3-hydroxybutanoyl-CoA(4-) + NADP(+) in the intracellular. (S)-3-Hydroxybutanoyl-CoA:NADP+ oxidoreductase (EC 1.1.1.157, 1.1.1.35), encoded by GNIT_0114 or GNIT_1206 or GNIT_1561 or GNIT_2932. KEGG R01976.
- H2O + 4-hydroxybenzoyl-CoA(4-) <=> H(+) + CoA + 4-hydroxybenzoate in the intracellular. 4-Hydroxybenzoyl-CoA hydrolase (EC 3.1.2.23), encoded by MetaCyc_GJU2_1236_MONOMER or MetaCyc_GJU2_3505_MONOMER. KEGG R01301.

Genes: GNIT_0569, GNIT_1206, GNIT_2178, GNIT_2932, MetaCyc_GJU2_1561_MONOMER, GNIT_0113, GNIT_0230, GNIT_1701, GNIT_3171, GNIT_0114, GNIT_1561, MetaCyc_GJU2_2853_MONOMER, MetaCyc_GJU2_123_MONOMER, MetaCyc_GJU2_1236_MONOMER, MetaCyc_GJU2_3505_MONOMER, MetaCyc_GJU2_2311_MONOMER